# Pinene, camphor and geraniol degradation - Psychrobacter sp. YP14
KEGG pathway psyy00907
Organism: Psychrobacter sp. YP14 (Prokaryotes > Bacteria > other Gammaproteobacteria > Psychrobacter)
Genes are placed on KEGG's reference pathway by orthology. The organism may not use every step.
Class: Metabolism > Metabolism of terpenoids and polyketides

Reactions:
3-Hydroxy-3-(4-methylpent-3-en-1-yl)glutaryl-CoA => 7-Methyl-3-oxo-6-octenoyl-CoA. 3-Hydroxy-3-(4-methylpent-3-en-1-yl)glutaryl-CoA <=> 7-Methyl-3-oxo-6-octenoyl-CoA + Acetate (R08090, EC 4.1.3.4). Catalysed by hydroxymethylglutaryl-CoA lyase: DLE54_09840.
7-Methyl-3-oxo-6-octenoyl-CoA => 5-Methylhex-4-enoyl-CoA. 7-Methyl-3-oxo-6-octenoyl-CoA + CoA <=> 5-Methylhex-4-enoyl-CoA + Acetyl-CoA (R08091, EC 2.3.1.16). Catalysed by acetyl-CoA acyltransferase: DLE54_10015.
(2E)-5-Methylhexa-2,4-dienoyl-CoA => 3-Hydroxy-5-methylhex-4-enoyl-CoA. (2E)-5-Methylhexa-2,4-dienoyl-CoA + H2O <=> 3-Hydroxy-5-methylhex-4-enoyl-CoA (R08093, EC 4.2.1.17). Catalysed by 3-hydroxyacyl-CoA dehydrogenase / enoyl-CoA hydratase / 3-hydroxybutyryl-CoA epimerase / enoyl-CoA isomerase: DLE54_10020.
3-Hydroxy-5-methylhex-4-enoyl-CoA => 5-Methyl-3-oxo-4-hexenoyl-CoA. 3-Hydroxy-5-methylhex-4-enoyl-CoA + NAD+ <=> 5-Methyl-3-oxo-4-hexenoyl-CoA + NADH + H+ (R08094, EC 1.1.1.35). Catalysed by 3-hydroxyacyl-CoA dehydrogenase / enoyl-CoA hydratase / 3-hydroxybutyryl-CoA epimerase / enoyl-CoA isomerase: DLE54_10020.
5-Methyl-3-oxo-4-hexenoyl-CoA => 3-Methylcrotonyl-CoA. 5-Methyl-3-oxo-4-hexenoyl-CoA + CoA <=> 3-Methylcrotonyl-CoA + Acetyl-CoA (R08095, EC 2.3.1.16). Catalysed by acetyl-CoA acyltransferase: DLE54_10015.
cis-2-Methyl-5-isopropylhexa-2,5-dienoyl-CoA => 3-Hydroxy-2,6-dimethyl-5-methylene-heptanoyl-CoA. cis-2-Methyl-5-isopropylhexa-2,5-dienoyl-CoA + H2O <=> 3-Hydroxy-2,6-dimethyl-5-methylene-heptanoyl-CoA (R06411, EC 4.2.1.17). Catalysed by 3-hydroxyacyl-CoA dehydrogenase / enoyl-CoA hydratase / 3-hydroxybutyryl-CoA epimerase / enoyl-CoA isomerase: DLE54_10020.
trans-2-Methyl-5-isopropylhexa-2,5-dienoyl-CoA => 3-Hydroxy-2,6-dimethyl-5-methylene-heptanoyl-CoA. trans-2-Methyl-5-isopropylhexa-2,5-dienoyl-CoA + H2O <=> 3-Hydroxy-2,6-dimethyl-5-methylene-heptanoyl-CoA (R06412, EC 4.2.1.17). Catalysed by 3-hydroxyacyl-CoA dehydrogenase / enoyl-CoA hydratase / 3-hydroxybutyryl-CoA epimerase / enoyl-CoA isomerase: DLE54_10020.
